A KEGG organism pathway
Organism: Salmonella enterica subsp. enterica serovar Typhi Ty21a (Prokaryotes > Bacteria > Enterobacteria > Salmonella)
Genes are placed on KEGG's reference pathway by orthology. The organism may not use every step.

## Reaction sequence 1
(1) D-Fructose 6-phosphate <=> D-Mannose 6-phosphate. D-Mannose 6-phosphate <=> D-Fructose 6-phosphate (R00772, EC 5.3.1.8). Catalysed by mannose-6-phosphate isomerase: TY21A_06770.
(2) D-Mannose 6-phosphate <=> D-Mannose 1-phosphate (R01818, EC 5.4.2.8). Catalysed by phosphomannomutase: TY21A_03890, TY21A_04005.
(3) D-Mannose 1-phosphate => GDP-mannose. GTP + D-Mannose 1-phosphate <=> Diphosphate + GDP-mannose (R00885, EC 2.7.7.13). Catalysed by mannose-1-phosphate guanylyltransferase: TY21A_03885, TY21A_04000.

## Reaction sequence 2
(1) GDP-mannose => GDP-4-dehydro-6-deoxy-D-mannose. GDP-mannose <=> GDP-4-dehydro-6-deoxy-D-mannose + H2O (R00888, EC 4.2.1.47). Catalysed by GDPmannose 4,6-dehydratase: TY21A_03865.
(2) GDP-4-dehydro-6-deoxy-D-mannose => GDP-L-fucose. GDP-L-fucose + NADP+ <=> GDP-4-dehydro-6-deoxy-D-mannose + NADPH + H+ (R05692, EC 1.1.1.271). Catalysed by GDP-L-fucose synthase: TY21A_03870.

## Further reactions
- D-Fructose => D-Fructose 6-phosphate. ATP + D-Fructose <=> ADP + D-Fructose 6-phosphate (R00760, EC 2.7.1.4). Catalysed by fructokinase: TY21A_12550.
- D-Fructose 6-phosphate => D-Fructose 1,6-bisphosphate. ATP + D-Fructose 6-phosphate <=> ADP + D-Fructose 1,6-bisphosphate (R00756, EC 2.7.1.11). Catalysed by 6-phosphofructokinase 1: TY21A_17970; 6-phosphofructokinase 2: TY21A_06130.
- D-Fructose 1,6-bisphosphate => D-Fructose 6-phosphate. D-Fructose 1,6-bisphosphate + H2O <=> D-Fructose 6-phosphate + Orthophosphate (R00762, EC 3.1.3.11). Catalysed by fructose-1,6-bisphosphatase II: glpX (TY21A_17850); fructose-1,6-bisphosphatase I: TY21A_22740.
- D-Fructose 1,6-bisphosphate <=> D-Glyceraldehyde 3-phosphate. D-Fructose 1,6-bisphosphate <=> Glycerone phosphate + D-Glyceraldehyde 3-phosphate (R01068, EC 4.1.2.13). Catalysed by fructose-bisphosphate aldolase, class II: TY21A_15105; fructose-bisphosphate aldolase, class I: TY21A_03650.
- D-Glyceraldehyde 3-phosphate <=> Glycerone phosphate (R01015, EC 5.3.1.1). Catalysed by triosephosphate isomerase (TIM): tpiA (TY21A_17870).
- D-Fructose 1-phosphate <=> Glycerone phosphate + D-Glyceraldehyde (R02568, EC 4.1.2.13). Catalysed by fructose-bisphosphate aldolase, class II: TY21A_15105; fructose-bisphosphate aldolase, class I: TY21A_03650.
- D-Fructose 1-phosphate => D-Fructose 1,6-bisphosphate. ATP + D-Fructose 1-phosphate <=> ADP + D-Fructose 1,6-bisphosphate (R13203, EC 2.7.1.56). Catalysed by 1-phosphofructokinase: fruK (TY21A_03305).
- D-Fructose => D-Fructose 1-phosphate. Protein N(pi)-phospho-L-histidine + D-Fructose <=> Protein histidine + D-Fructose 1-phosphate (R03232, EC 2.7.1.202). Catalysed by fructose PTS system EIIBC or EIIC component: TY21A_03310, TY21A_16090, TY21A_18545.
- D-Mannose => D-Mannose 6-phosphate. Protein N(pi)-phospho-L-histidine + D-Mannose <=> Protein histidine + D-Mannose 6-phosphate (R02630, EC 2.7.1.191). Catalysed by mannose PTS system EIIAB component: TY21A_05345; mannose PTS system EIIC component: TY21A_05340; mannose PTS system EIID component: TY21A_05335.
- 2-(alpha-D-Mannosyl)-3-phosphoglycerate => 2-O-(alpha-D-Mannosyl)-D-glycerate. 2-(alpha-D-Mannosyl)-3-phosphoglycerate + H2O <=> 2-O-(alpha-D-Mannosyl)-D-glycerate + Orthophosphate (R05790, EC 3.1.3.70). Catalysed by mannosyl-3-phosphoglycerate phosphatase: TY21A_04580.
- L-Rhamnose <=> L-Rhamnulose (R02437, EC 5.3.1.14). Catalysed by L-rhamnose isomerase: TY21A_18060.
- L-Rhamnulose => L-Rhamnulose 1-phosphate. ATP + L-Rhamnulose <=> ADP + L-Rhamnulose 1-phosphate (R03014, EC 2.7.1.5). Catalysed by rhamnulokinase: rhaB (TY21A_18055).
- L-Rhamnonate => 2-Dehydro-3-deoxy-L-rhamnonate. L-Rhamnonate <=> 2-Dehydro-3-deoxy-L-rhamnonate + H2O (R03774, EC 4.2.1.90). Catalysed by L-rhamnonate dehydratase: TY21A_02910.
- 2-Dehydro-3-deoxy-L-rhamnonate => (S)-Lactaldehyde. 2-Dehydro-3-deoxy-L-rhamnonate <=> (S)-Lactaldehyde + Pyruvate (R02261, EC 4.1.2.53). Catalysed by 2-dehydro-3-deoxy-L-rhamnonate aldolase: TY21A_02920.
- alpha-D-Glucose <=> D-Fructose (R00878, EC 5.3.1.5). Catalysed by xylose isomerase: TY21A_19605.
- D-Sorbitol => Sorbitol 6-phosphate. Protein N(pi)-phospho-L-histidine + D-Sorbitol <=> Protein histidine + Sorbitol 6-phosphate (R05820, EC 2.7.1.198). Catalysed by glucitol/sorbitol PTS system EIIA component: TY21A_13830; glucitol/sorbitol PTS system EIIB component: TY21A_13825; glucitol/sorbitol PTS system EIIC component: TY21A_13820.
- Sorbitol 6-phosphate <=> D-Fructose 6-phosphate. Sorbitol 6-phosphate + NAD+ <=> D-Fructose 6-phosphate + NADH + H+ (R07133, EC 1.1.1.140). Catalysed by sorbitol-6-phosphate 2-dehydrogenase: TY21A_13835.
- L-Fucose <=> L-Fuculose (R03163, EC 5.3.1.25, 5.3.1.3). Catalysed by L-fucose/D-arabinose isomerase: fucI (TY21A_14590).
- L-Fuculose => L-Fuculose 1-phosphate. ATP + L-Fuculose <=> ADP + L-Fuculose 1-phosphate (R03241, EC 2.7.1.51). Catalysed by L-fuculokinase: TY21A_14595.
- L-Fuculose 1-phosphate => (S)-Lactaldehyde + Glycerone phosphate. L-Fuculose 1-phosphate <=> Glycerone phosphate + (S)-Lactaldehyde (R02262, EC 4.1.2.17). Catalysed by L-fuculose-phosphate aldolase: TY21A_14580.
- D-Mannitol 1-phosphate <=> D-Fructose 6-phosphate. D-Mannitol 1-phosphate + NAD+ <=> D-Fructose 6-phosphate + NADH + H+ (R00758, EC 1.1.1.17). Catalysed by mannitol-1-phosphate 5-dehydrogenase: TY21A_19475.
- D-Mannitol 1-phosphate <=> Mannitol. D-Mannitol 1-phosphate + H2O <=> Mannitol + Orthophosphate (R02167, EC 3.1.3.22). Catalysed by mannitol-1-/sugar-/sorbitol-6-phosphatase: TY21A_02700; mannitol-1-/sugar-/sorbitol-6-/2-deoxyglucose-6-phosphatase: TY21A_06110.
- Mannitol => D-Mannitol 1-phosphate. Protein N(pi)-phospho-L-histidine + Mannitol <=> Protein histidine + D-Mannitol 1-phosphate (R02704, EC 2.7.1.197). Catalysed by mannitol PTS system EIICBA or EIICB component: TY21A_19480.

## Compounds on the reference map, across all species
D-Fructose 6-phosphate; D-Fructose; GDP-mannose; Glycerone phosphate; D-Glyceraldehyde 3-phosphate; D-Mannose; (S)-Lactate; L-Sorbose; alpha-D-Glucose; D-Mannose 6-phosphate; GDP-L-fucose; D-Fructose 1,6-bisphosphate; Mannitol; (S)-Lactaldehyde; Mannan; L-Rhamnose; D-Glyceraldehyde; D-Mannose 1-phosphate; D-Mannitol 1-phosphate; beta-D-Fructose 2,6-bisphosphate; D-Sorbitol; L-Rhamnulose; GDP-D-mannuronate; L-Fucose; D-Fructose 1-phosphate; Sorbitol 6-phosphate; L-Fuculose 1-phosphate; L-Rhamnulose 1-phosphate; GDP-4-dehydro-6-deoxy-D-mannose; Fructan; D-Allose; L-Fuconate; L-Fuculose; (Alginate)n; L-Rhamnonate; L-Rhamnofuranose; 1,4-beta-D-Mannan; Sorbose 1-phosphate; D-Allose 6-phosphate; GDP-6-deoxy-D-talose; L-Fucose 1-phosphate; L-Rhamnono-1,4-lactone; GDP-6-deoxy-D-mannose; beta-D-Fructose 2-phosphate; 2-Dehydro-3-deoxy-L-fuconate; 2-Dehydro-3-deoxy-L-rhamnonate; (beta-D-Mannuronate)n; Oligouronide with 4-deoxy-alpha-L-erythro-hex-4-enopyranuronosyl group; ADP-mannose; 2-(alpha-D-Mannosyl)-3-phosphoglycerate; 2-O-(alpha-D-Mannosyl)-D-glycerate; L-Fucono-1,5-lactone; D-Allulose 6-phosphate; 2,4-Diketo-3-deoxy-L-fuconate; beta-L-Fucopyranose

Name of this pathway: Fructose and mannose metabolism - Salmonella enterica subsp. enterica serovar Typhi Ty21a
KEGG pathway sent00051
Class: Metabolism > Carbohydrate metabolism

## Modules complete in this genome
- GDP-L-Fuc biosynthesis, GDP-Man => GDP-L-Fuc (M01016)
- GDP-Man biosynthesis, Fru-6P => GDP-Man (M01000)

## Related pathways
- Glycolysis / Gluconeogenesis; Galactose metabolism; Ascorbate and aldarate metabolism; Amino sugar and nucleotide sugar metabolism; Pyruvate metabolism
